Metabolic pathways - Klebsiella grimontii (part 9 of 12)
KEGG pathway kgr01100
Organism: Klebsiella grimontii (Prokaryotes > Bacteria > Enterobacteria > Klebsiella)
The steps and any description are KEGG's general ones. This genome's genes are matched to them by orthology.

[Further reactions]
* dGTP <=> dGMP. dGTP + H2O <=> dGMP + Diphosphate (R01855, EC 3.6.1.-). Catalysed by XTP/dITP diphosphohydrolase: JJJ10_04460.
* dGTP <=> Deoxyguanosine. dGTP + H2O <=> Deoxyguanosine + Triphosphate (R01856, EC 3.1.5.1). Catalysed by dGTPase: dgt (JJJ10_22915).
* Deoxyguanosine <=> dGMP. dGMP + H2O <=> Deoxyguanosine + Orthophosphate (R01968, EC 3.1.3.5, 3.1.3.89). Catalysed by 5'-nucleotidase: JJJ10_19855; 5'/3'-nucleotidase: surE; 5'-deoxynucleotidase: yfbR (JJJ10_08135); 5'-nucleotidase / UDP-sugar diphosphatase: JJJ10_21140.
* Deoxyguanosine <=> Guanine. Deoxyguanosine + Orthophosphate <=> Guanine + 2-Deoxy-D-ribose 1-phosphate (R01969, EC 2.4.2.1). Catalysed by purine-nucleoside phosphorylase: xapA; purine-nucleoside phosphorylase: deoD.
* GTP <=> dGTP. GTP + Formate <=> dGTP + CO2 + H2O (R11633, EC 1.1.98.6). Catalysed by ribonucleoside-triphosphate reductase (formate): nrdD (JJJ10_24940).
* Dihydrofolate <=> Folate. Dihydrofolate + NAD+ <=> Folate + NADH + H+ (R02235, EC 1.5.1.3). Catalysed by dihydrofolate reductase: folA; dihydrofolate reductase (trimethoprim resistance protein): JJJ10_29405.
* Folate <=> Tetrahydrofolate. Tetrahydrofolate + 2 NAD+ <=> Folate + 2 NADH + 2 H+ (R00937, EC 1.5.1.3). Catalysed by dihydrofolate reductase: folA; dihydrofolate reductase (trimethoprim resistance protein): JJJ10_29405.
* Tetrahydrofolate <=> 10-Formyltetrahydrofolate. 10-Formyltetrahydrofolate + H2O <=> Formate + Tetrahydrofolate (R00944, EC 3.5.1.10). Catalysed by formyltetrahydrofolate deformylase: purU (JJJ10_11705).
* Folinic acid <=> 5,10-Methenyltetrahydrofolate. ATP + Folinic acid + H+ <=> ADP + Orthophosphate + 5,10-Methenyltetrahydrofolate (R02301, EC 6.3.3.2). Catalysed by 5-formyltetrahydrofolate cyclo-ligase: JJJ10_04655.
* Tetrahydrofolate <=> 10-Formyltetrahydrofolate. L-Methionyl-tRNA + 10-Formyltetrahydrofolate <=> Tetrahydrofolate + N-Formylmethionyl-tRNA (R03940, EC 2.1.2.9). Catalysed by methionyl-tRNA formyltransferase: fmt (JJJ10_02345).
* Tetrahydrofolate <=> 5,10-Methenyltetrahydrofolate. 5'-Phosphoribosylglycinamide + 5,10-Methenyltetrahydrofolate + H2O <=> 5'-Phosphoribosyl-N-formylglycinamide + Tetrahydrofolate (R04326, EC 2.1.2.2). Catalysed by phosphoribosylglycinamide formyltransferase 1: purN.
* Folate <=> Tetrahydrofolate. Tetrahydrofolate + 2 NADP+ <=> Folate + 2 NADPH + 2 H+ (R00940, EC 1.5.1.3). Catalysed by dihydrofolate reductase: folA; dihydrofolate reductase (trimethoprim resistance protein): JJJ10_29405.
* Dihydrofolate <=> Folate. Dihydrofolate + NADP+ <=> Folate + NADPH + H+ (R02236, EC 1.5.1.3). Catalysed by dihydrofolate reductase: folA; dihydrofolate reductase (trimethoprim resistance protein): JJJ10_29405.
* Thiosulfate <=> Sulfite. Thiosulfate + Cyanide ion <=> Sulfite + Thiocyanate (R01931, EC 2.8.1.1). Catalysed by thiosulfate/3-mercaptopyruvate sulfurtransferase: sseA; thiosulfate sulfurtransferase: glpE (JJJ10_01840); thiosulfate sulfurtransferase: pspE (JJJ10_15970).
* P1,P4-Bis(5'-adenosyl)tetraphosphate <=> ADP. P1,P4-Bis(5'-adenosyl)tetraphosphate + H2O <=> 2 ADP (R00125, EC 3.6.1.41). Catalysed by bis(5'-nucleosyl)-tetraphosphatase (symmetrical): apaH (JJJ10_23575).
* AMP <=> Adenine. AMP + H2O <=> Adenine + D-Ribose 5-phosphate (R00182, EC 3.2.2.4). Catalysed by AMP nucleosidase: JJJ10_10180; pyrimidine/purine-5'-nucleotide nucleosidase: JJJ10_05730.
* Adenosine <=> Adenine. Adenosine + Orthophosphate <=> Adenine + alpha-D-Ribose 1-phosphate (R01561, EC 2.4.2.1). Catalysed by purine-nucleoside phosphorylase: xapA; purine-nucleoside phosphorylase: deoD; purine-nucleoside/S-methyl-5'-thioadenosine phosphorylase / adenosine deaminase: pgeF, JJJ10_12090; purine/pyrimidine-nucleoside phosphorylase: ppnP.
* AMP <=> Adenine. AMP + Diphosphate <=> Adenine + 5-Phospho-alpha-D-ribose 1-diphosphate (R00190, EC 2.4.2.7). Catalysed by adenine phosphoribosyltransferase: apt (JJJ10_21190).
* ATP <=> AMP. ATP + H2O <=> AMP + Diphosphate (R00087, EC 3.6.1.9). Catalysed by nucleoside triphosphate diphosphatase: mazG.
* ATP <=> 3',5'-Cyclic AMP. ATP <=> 3',5'-Cyclic AMP + Diphosphate (R00089, EC 4.6.1.1). Catalysed by adenylate cyclase, class 1: cyaA.
* 3',5'-Cyclic AMP <=> AMP. 3',5'-Cyclic AMP + H2O <=> AMP (R00191, EC 3.1.4.53). Catalysed by 3',5'-cyclic-AMP phosphodiesterase: cpdA (JJJ10_03585), JJJ10_24760.
* dATP <=> dADP. dATP + Pyruvate <=> dADP + Phosphoenolpyruvate (R01138, EC 2.7.1.40). Catalysed by pyruvate kinase: pyk, pykF.
* dADP <=> dAMP. ATP + dAMP <=> ADP + dADP (R01547, EC 2.7.4.3). Catalysed by adenylate kinase: adk.
* dAMP <=> Deoxyadenosine. dAMP + H2O <=> Deoxyadenosine + Orthophosphate (R02088, EC 3.1.3.5, 3.1.3.89). Catalysed by 5'-nucleotidase: JJJ10_19855; 5'/3'-nucleotidase: surE; 5'-deoxynucleotidase: yfbR; 5'-nucleotidase / UDP-sugar diphosphatase: JJJ10_21140.
* Deoxyadenosine <=> Deoxyinosine. Deoxyadenosine + H2O <=> Deoxyinosine + Ammonia (R02556, EC 3.5.4.4). Catalysed by adenosine deaminase: add.
* Deoxyadenosine <=> Adenine. Deoxyadenosine + Orthophosphate <=> Adenine + 2-Deoxy-D-ribose 1-phosphate (R02557, EC 2.4.2.1). Catalysed by purine-nucleoside phosphorylase: xapA; purine-nucleoside phosphorylase: deoD.
* ATP <=> dATP. ATP + Formate <=> dATP + CO2 + H2O (R11634, EC 1.1.98.6). Catalysed by ribonucleoside-triphosphate reductase (formate): nrdD.
* Methanesulfonic acid <=> Sulfite. Methanesulfonic acid + Reduced FMN + Oxygen <=> FMN + Sulfite + H2O + Formaldehyde (R10206, EC 1.14.14.34, 1.14.14.5). Catalysed by FMN reductase: ssuE (JJJ10_18340); alkanesulfonate monooxygenase: ssuD (JJJ10_05700), JJJ10_12115.
* Dimethyl sulfide <=> Dimethyl sulfoxide. Dimethyl sulfide + Menaquinone + H2O <=> Dimethyl sulfoxide + Menaquinol (R09501, EC 1.8.5.3). Catalysed by anaerobic dimethyl sulfoxide reductase subunit A: dmsA (JJJ10_18555); anaerobic dimethyl sulfoxide reductase subunit B: dmsB (JJJ10_13100), dmsB (JJJ10_18550); anaerobic dimethyl sulfoxide reductase subunit C: JJJ10_18545.
* L-Methionine <=> L-Methionine S-oxide. L-Methionine + Thioredoxin disulfide + H2O <=> L-Methionine S-oxide + Thioredoxin (R02025, EC 1.8.4.14). Catalysed by L-methionine (R)-S-oxide reductase: JJJ10_11035.
* Cob(I)yrinate a,c diamide <=> Adenosyl cobyrinate a,c diamide. Cob(I)yrinate a,c diamide + ATP <=> Adenosyl cobyrinate a,c diamide + Triphosphate (R05220, EC 2.5.1.17). Catalysed by cob(I)alamin adenosyltransferase: cobO.
* 1-(5'-Phosphoribosyl)-5-amino-4-imidazolecarboxamide <=> 5-Amino-4-imidazolecarboxyamide. 1-(5'-Phosphoribosyl)-5-amino-4-imidazolecarboxamide + Diphosphate <=> 5-Amino-4-imidazolecarboxyamide + 5-Phospho-alpha-D-ribose 1-diphosphate (R04378, EC 2.4.2.7). Catalysed by adenine phosphoribosyltransferase: apt.
* IMP <=> Inosine. ATP + Inosine <=> ADP + IMP (R01131, EC 2.7.1.73). Catalysed by inosine kinase: JJJ10_21155.
* Hypoxanthine <=> Adenine. Adenine + H2O <=> Hypoxanthine + Ammonia (R01244, EC 3.5.4.2). Catalysed by adenine deaminase: JJJ10_08930.
* Hypoxanthine <=> Deoxyinosine. Deoxyinosine + Orthophosphate <=> Hypoxanthine + 2-Deoxy-D-ribose 1-phosphate (R02748, EC 2.4.2.1). Catalysed by purine-nucleoside phosphorylase: xapA; purine-nucleoside phosphorylase: deoD.
* IMP <=> Hypoxanthine. IMP + Diphosphate <=> Hypoxanthine + 5-Phospho-alpha-D-ribose 1-diphosphate (R01132, EC 2.4.2.8). Catalysed by hypoxanthine phosphoribosyltransferase: hpt.
* IMP <=> GMP. IMP + Ammonia + NADP+ <=> GMP + NADPH + H+ (R01134, EC 1.7.1.7). Catalysed by GMP reductase: JJJ10_23260.
* Dimethylallyl diphosphate <=> tRNA containing 6-isopentenyladenosine. Dimethylallyl diphosphate + tRNA adenine <=> Diphosphate + tRNA containing 6-isopentenyladenosine (R01122, EC 2.5.1.75). Catalysed by tRNA dimethylallyltransferase: miaA (JJJ10_25335).
* 3-Methyl-2-oxobutanoic acid <=> L-Valine. L-Valine + Pyruvate <=> 3-Methyl-2-oxobutanoic acid + L-Alanine (R01215, EC 2.6.1.66). Catalysed by valine--pyruvate aminotransferase: avtA (JJJ10_00990); alanine-synthesizing transaminase: alaA.
* 2-Oxobutanoate <=> Propanoyl-CoA. 2-Oxobutanoate + CoA <=> Propanoyl-CoA + Formate (R06987, EC 2.3.1.54). Catalysed by formate C-acetyltransferase: pflB.
* alpha-D-Glucose <=> D-Fructose (R00878, EC 5.3.1.5). Catalysed by xylose isomerase: xylA (JJJ10_01025).
* D-Fructose <=> D-Fructose 6-phosphate. ATP + D-Fructose <=> ADP + D-Fructose 6-phosphate (R00760, EC 2.7.1.4). Catalysed by fructokinase: JJJ10_00505, JJJ10_06175, JJJ10_13785, JJJ10_20700, mak (JJJ10_21780).
* D-Fructose 1-phosphate <=> Glycerone phosphate. D-Fructose 1-phosphate <=> Glycerone phosphate + D-Glyceraldehyde (R02568, EC 4.1.2.13). Catalysed by fructose-bisphosphate aldolase, class II: JJJ10_00495, JJJ10_00500, fbaA, JJJ10_27300; fructose-bisphosphate aldolase, class I: fbaB.
* D-Fructose 1-phosphate <=> D-Fructose 1,6-bisphosphate. ATP + D-Fructose 1-phosphate <=> ADP + D-Fructose 1,6-bisphosphate (R13203, EC 2.7.1.56). Catalysed by 1-phosphofructokinase: fruK (JJJ10_08605).
* D-Mannose <=> D-Mannose 6-phosphate. Protein N(pi)-phospho-L-histidine + D-Mannose <=> Protein histidine + D-Mannose 6-phosphate (R02630, EC 2.7.1.191). Catalysed by mannose PTS system EIIA component: JJJ10_27325; mannose PTS system EIIAB component: manX (JJJ10_11120), JJJ10_18110; mannose PTS system EIIC component: manY (JJJ10_11115), JJJ10_18100; mannose PTS system EIID component: JJJ10_11110, JJJ10_18105.
* D-Fructose <=> D-Fructose 1-phosphate. Protein N(pi)-phospho-L-histidine + D-Fructose <=> Protein histidine + D-Fructose 1-phosphate (R03232, EC 2.7.1.202). Catalysed by fructose PTS system EIIA component: JJJ10_00480; fructose PTS system EIIB component: JJJ10_00485, JJJ10_12230; fructose PTS system EIIBC or EIIC component: JJJ10_00490, JJJ10_03115, fruA (JJJ10_08610), JJJ10_12225, JJJ10_27140.
* alpha-D-Glucose <=> beta-D-Glucose (R01602, EC 5.1.3.3). Catalysed by aldose 1-epimerase: galM, JJJ10_27450.
* beta-D-Glucose <=> beta-D-Glucose 6-phosphate. ATP + beta-D-Glucose <=> ADP + beta-D-Glucose 6-phosphate (R01600, EC 2.7.1.2). Catalysed by glucokinase: glk.
* alpha-D-Glucose 6-phosphate <=> alpha-D-Glucose. Protein N(pi)-phospho-L-histidine + D-Glucose <=> Protein histidine + alpha-D-Glucose 6-phosphate (R02738, EC 2.7.1.199). Catalysed by sugar PTS system EIIA component: crr (JJJ10_07685); glucose PTS system EIICB or EIICBA component: ptsG (JJJ10_17180); maltose/glucose PTS system EIICB component: JJJ10_12760.
* CTP <=> CMP. CTP + H2O <=> CMP + Diphosphate (R00515, EC 3.6.1.65, 3.6.1.9, 3.6.1.-). Catalysed by nucleoside triphosphate diphosphatase: mazG; nucleoside triphosphate pyrophosphatase: maf (JJJ10_02515); (d)CTP diphosphatase: JJJ10_16435.
* CMP <=> Cytosine. CMP + H2O <=> Cytosine + D-Ribose 5-phosphate (R00510, EC 3.2.2.10). Catalysed by pyrimidine/purine-5'-nucleotide nucleosidase: JJJ10_05730.
* CMP <=> Cytidine. CMP + H2O <=> Cytidine + Orthophosphate (R00511, EC 3.1.3.5, 3.1.3.-). Catalysed by 5'-nucleotidase: JJJ10_19855; 5'/3'-nucleotidase: surE; pyrimidine 5'-nucleotidase: yjjG (JJJ10_23985); 5'-nucleotidase / UDP-sugar diphosphatase: JJJ10_21140.
* Cytidine <=> Uridine. Cytidine + H2O <=> Uridine + Ammonia (R01878, EC 3.5.4.5). Catalysed by cytidine deaminase: cdd (JJJ10_08715).
* Uridine <=> Uracil. Uridine + H2O <=> Uracil + D-Ribose (R01080, EC 3.2.2.3, 3.2.2.8). Catalysed by pyrimidine-specific ribonucleoside hydrolase: rihA (JJJ10_14860); non-specific riboncleoside hydrolase: rihC (JJJ10_23720).
* Uracil <=> Cytosine. Cytosine + H2O <=> Uracil + Ammonia (R00974, EC 3.5.4.1). Catalysed by cytosine/creatinine deaminase: JJJ10_02005, codA (JJJ10_20185).
* Uracil <=> Pseudouridine 5'-phosphate. Uracil + D-Ribose 5-phosphate <=> Pseudouridine 5'-phosphate + H2O (R01055, EC 4.2.1.70). Catalysed by pseudouridylate synthase: JJJ10_08620.
* Cytidine <=> Cytosine. Cytidine + H2O <=> Cytosine + D-Ribose (R02137, EC 3.2.2.8). Catalysed by pyrimidine-specific ribonucleoside hydrolase: rihA; non-specific riboncleoside hydrolase: rihC.
* Cytidine <=> Cytosine. Cytidine + Orthophosphate <=> Cytosine + alpha-D-Ribose 1-phosphate (R02296, EC 2.4.2.2). Catalysed by purine/pyrimidine-nucleoside phosphorylase: ppnP.
* CMP <=> Cytidine. ATP + Cytidine <=> ADP + CMP (R00513, EC 2.7.1.48). Catalysed by uridine kinase: udk (JJJ10_09205).
* CMP <=> Cytidine. UTP + Cytidine <=> UDP + CMP (R00516). Catalysed by uridine kinase: udk.
* CMP <=> Cytidine. GTP + Cytidine <=> GDP + CMP (R00517, EC 2.7.1.48). Catalysed by uridine kinase: udk.
* CMP <=> Cytidine. dATP + Cytidine <=> dADP + CMP (R01548). Catalysed by uridine kinase: udk.
* CMP <=> Cytidine. dGTP + Cytidine <=> dGDP + CMP (R02091). Catalysed by uridine kinase: udk.
* CMP <=> Cytidine. dCTP + Cytidine <=> dCDP + CMP (R02371). Catalysed by uridine kinase: udk.
* CMP <=> Cytidine. dUTP + Cytidine <=> dUDP + CMP (R02372). Catalysed by uridine kinase: udk.
* CDP <=> CMP. ATP + CMP <=> ADP + CDP (R00512, EC 2.7.4.25). Catalysed by CMP/dCMP kinase: cmk (JJJ10_18465).
* dCTP <=> dCMP. dCTP + H2O <=> dCMP + Diphosphate (R01668, EC 3.6.1.65). Catalysed by (d)CTP diphosphatase: JJJ10_16435.
* dCTP <=> dUTP. dCTP + H2O <=> dUTP + Ammonia (R02325, EC 3.5.4.13). Catalysed by dCTP deaminase: dcd (JJJ10_09210).
* dUDP <=> dUMP. ATP + dUMP <=> ADP + dUDP (R02098, EC 2.7.4.9). Catalysed by dTMP kinase: JJJ10_17195.
* dUTP <=> UTP. UTP + Formate <=> dUTP + CO2 + H2O (R11635, EC 1.1.98.6). Catalysed by ribonucleoside-triphosphate reductase (formate): nrdD.
* CTP <=> dCTP. CTP + Formate <=> dCTP + CO2 + H2O (R11636, EC 1.1.98.6). Catalysed by ribonucleoside-triphosphate reductase (formate): nrdD.
* Glutaconyl-1-CoA <=> Crotonoyl-CoA. Glutaconyl-1-CoA <=> Crotonoyl-CoA + CO2 (R03028, EC 1.3.8.6, 7.2.4.5). Catalysed by carboxybiotin decarboxylase: JJJ10_02620, madB, JJJ10_19380, JJJ10_23665.
* Cadaverine <=> 5-Aminopentanal. Cadaverine + H2O + Oxygen <=> 5-Aminopentanal + Ammonia + Hydrogen peroxide (R06740, EC 1.4.3.21). Catalysed by primary-amine oxidase: tynA (JJJ10_15270).
* L-Serine <=> D-Serine (R00589, EC 5.1.1.10). Catalysed by amino-acid racemase: JJJ10_05240.
* D-Serine <=> Pyruvate. D-Serine <=> Pyruvate + Ammonia (R00221, EC 4.3.1.18). Catalysed by D-serine dehydratase: dsdA (JJJ10_00130).
* L-Serine <=> Dehydroalanine. L-Serine <=> Dehydroalanine + H2O (R00590, EC 4.3.1.17). Catalysed by L-serine dehydratase: JJJ10_05720, sdaA, JJJ10_14140.
* L-Serine <=> L-Cysteine. L-Serine + Hydrogen sulfide <=> L-Cysteine + H2O (R00891, EC 4.2.1.22). Catalysed by cystathionine beta-synthase: JJJ10_03760.
* L-Serine <=> 5,10-Methylenetetrahydromethanopterin. L-Serine + 5,6,7,8-Tetrahydromethanopterin <=> 5,10-Methylenetetrahydromethanopterin + Glycine + H2O (R09099, EC 2.1.2.1). Catalysed by glycine hydroxymethyltransferase: JJJ10_07125.
* D-Glycerate <=> 2-Hydroxy-3-oxopropanoate. D-Glycerate + NAD+ <=> 2-Hydroxy-3-oxopropanoate + NADH + H+ (R01745, EC 1.1.1.60). Catalysed by 2-hydroxy-3-oxopropionate reductase: garR (JJJ10_03155), glxR (JJJ10_20995).
* D-Glycerate <=> 2-Hydroxy-3-oxopropanoate. D-Glycerate + NADP+ <=> 2-Hydroxy-3-oxopropanoate + NADPH + H+ (R01747, EC 1.1.1.60). Catalysed by 2-hydroxy-3-oxopropionate reductase: garR, glxR.
* Chitin <=> N-Acetyl-D-glucosamine. Chitin + H2O <=> N-Acetyl-D-glucosamine + Chitin (R01206, EC 3.2.1.14). Catalysed by chitinase: JJJ10_16520.
* Chitin <=> Chitobiose. Chitin + H2O <=> Chitobiose + Chitin (R02334, EC 3.2.1.14). Catalysed by chitinase: JJJ10_16520.
* Chitobiose <=> N-Acetyl-D-glucosamine. Chitobiose + H2O <=> 2 N-Acetyl-D-glucosamine (R00022, EC 3.2.1.52). Catalysed by beta-N-acetylhexosaminidase: nagZ (JJJ10_17150).
* Uroporphyrinogen I <=> Coproporphyrinogen I. Uroporphyrinogen I <=> Coproporphyrinogen I + 4 CO2 (R04972, EC 4.1.1.37). Catalysed by uroporphyrinogen decarboxylase: hemE.
* Heme <=> Heme O. Heme + H2O + trans,trans-Farnesyl diphosphate <=> Heme O + Diphosphate (R07411, EC 2.5.1.141). Catalysed by heme o synthase: cyoE (JJJ10_21520).
* Hydroxyproline <=> L-1-Pyrroline-3-hydroxy-5-carboxylate. Hydroxyproline + NAD+ <=> L-1-Pyrroline-3-hydroxy-5-carboxylate + NADH + H+ (R03291, EC 1.5.1.2). Catalysed by pyrroline-5-carboxylate reductase: JJJ10_13685, proC, JJJ10_22400.
* Hydroxyproline <=> L-1-Pyrroline-3-hydroxy-5-carboxylate. Hydroxyproline + NADP+ <=> L-1-Pyrroline-3-hydroxy-5-carboxylate + NADPH + H+ (R03293, EC 1.5.1.2). Catalysed by pyrroline-5-carboxylate reductase: JJJ10_13685, proC, JJJ10_22400.
* alpha-D-Ribose 1-phosphate <=> D-Ribose 5-phosphate (R01057, EC 5.4.2.2, 5.4.2.7). Catalysed by phosphoglucomutase: pgm; phosphopentomutase: deoB (JJJ10_23940).
* UMP <=> UTP. UTP + H2O <=> UMP + Diphosphate (R00662, EC 3.6.1.9, 3.6.1.-). Catalysed by nucleoside triphosphate diphosphatase: mazG; nucleoside triphosphate pyrophosphatase: maf; UTP pyrophosphatase: JJJ10_03280.
* UMP <=> Uridine. UMP + H2O <=> Uridine + Orthophosphate (R00963, EC 3.1.3.5, 3.1.3.-). Catalysed by 5'-nucleotidase: JJJ10_19855; 5'/3'-nucleotidase: surE; pyrimidine 5'-nucleotidase: yjjG; 5'-nucleotidase / UDP-sugar diphosphatase: JJJ10_21140.
* UMP <=> Uracil. UMP + Diphosphate <=> Uracil + 5-Phospho-alpha-D-ribose 1-diphosphate (R00966, EC 2.4.2.9). Catalysed by uracil phosphoribosyltransferase: upp (JJJ10_07400).
* UMP <=> Uridine. UTP + Uridine <=> UDP + UMP (R00967). Catalysed by uridine kinase: udk.
* UMP <=> Uridine. GTP + Uridine <=> GDP + UMP (R00968, EC 2.7.1.48). Catalysed by uridine kinase: udk.
* UMP <=> Uridine. ITP + Uridine <=> IDP + UMP (R00970). Catalysed by uridine kinase: udk.
* UMP <=> Uridine. dGTP + Uridine <=> dGDP + UMP (R01880). Catalysed by uridine kinase: udk.
* UMP <=> Uridine. dTTP + Uridine <=> dTDP + UMP (R02097). Catalysed by uridine kinase: udk.
* UMP <=> Uridine. dCTP + Uridine <=> dCDP + UMP (R02327). Catalysed by uridine kinase: udk.
* UMP <=> Uridine. dUTP + Uridine <=> dUDP + UMP (R02332). Catalysed by uridine kinase: udk.
* UMP <=> Uracil. UMP + H2O <=> Uracil + D-Ribose 5-phosphate (R12955, EC 3.2.2.10). Catalysed by pyrimidine/purine-5'-nucleotide nucleosidase: JJJ10_05730.
* Riboflavin <=> FMN. FMN + H2O <=> Riboflavin + Orthophosphate (R00548, EC 3.1.3.102, 3.1.3.2). Catalysed by 4-phytase / acid phosphatase: JJJ10_20205; acid phosphatase (class B): aphA (JJJ10_25930); acid phosphatase (class A): JJJ10_16455; FMN hydrolase / 5-amino-6-(5-phospho-D-ribitylamino)uracil phosphatase: JJJ10_18810; FMN hydrolase / 5-amino-6-(5-phospho-D-ribitylamino)uracil phosphatase: yigB.
* Thiamin diphosphate <=> Thiamin monophosphate. Thiamin diphosphate + H2O <=> Thiamin monophosphate + Orthophosphate (R00615, EC 3.6.1.-). Catalysed by ribosome biogenesis GTPase / thiamine phosphate phosphatase: rsgA.
* Thiamin diphosphate <=> Thiamin triphosphate. Thiamin diphosphate + ADP <=> Thiamin triphosphate + AMP (R11319, EC 2.7.4.3). Catalysed by adenylate kinase: adk.
* Inositol 1-phosphate <=> myo-Inositol. Inositol 1-phosphate + H2O <=> myo-Inositol + Orthophosphate (R01185, EC 3.1.3.25). Catalysed by myo-inositol-1(or 4)-monophosphatase: suhB, JJJ10_20195.
* myo-Inositol <=> 2,4,6/3,5-Pentahydroxycyclohexanone. myo-Inositol + NAD+ <=> 2,4,6/3,5-Pentahydroxycyclohexanone + NADH + H+ (R01183, EC 1.1.1.18). Catalysed by myo-inositol 2-dehydrogenase / D-chiro-inositol 1-dehydrogenase: JJJ10_20810, JJJ10_24785.
* 2,4,6/3,5-Pentahydroxycyclohexanone <=> 3D-3,5/4-Trihydroxycyclohexane-1,2-dione. 2,4,6/3,5-Pentahydroxycyclohexanone <=> 3D-3,5/4-Trihydroxycyclohexane-1,2-dione + H2O (R02782, EC 4.2.1.44). Catalysed by inosose dehydratase: JJJ10_14320, iolE (JJJ10_24775).
* 3D-3,5/4-Trihydroxycyclohexane-1,2-dione <=> 5-Deoxy-D-glucuronate. 3D-3,5/4-Trihydroxycyclohexane-1,2-dione + H2O <=> 5-Deoxy-D-glucuronate (R08603, EC 3.7.1.22). Catalysed by 3D-(3,5/4)-trihydroxycyclohexane-1,2-dione acylhydrolase (decyclizing): iolD (JJJ10_24790).
* 5-Deoxy-D-glucuronate <=> 2-Deoxy-5-keto-D-gluconic acid (R08503, EC 5.3.1.30). Catalysed by 5-deoxy-glucuronate isomerase: iolB (JJJ10_24805).
* Menaquinone <=> Menaquinol. Menaquinone + H+ + NADH <=> Menaquinol + NAD+ (R02964, EC 1.6.5.2). Catalysed by NAD(P)H dehydrogenase (quinone): JJJ10_24425, JJJ10_25585; NAD(P)H dehydrogenase (quinone): wrbA (JJJ10_17560); NAD(P)H dehydrogenase (quinone): JJJ10_25150.
* 4-Hydroxybenzoate <=> 4-Hydroxybenzaldehyde. 4-Hydroxybenzaldehyde + NAD+ + H2O <=> 4-Hydroxybenzoate + NADH + H+ (R01293, EC 1.2.1.28). Catalysed by benzaldehyde dehydrogenase (NAD): JJJ10_14895.
* 4-Hydroxybenzoate <=> 3,4-Dihydroxybenzoate. 4-Hydroxybenzoate + Oxygen + NADPH + H+ <=> 3,4-Dihydroxybenzoate + NADP+ + H2O (R01298, EC 1.14.13.2). Catalysed by p-hydroxybenzoate 3-monooxygenase: pobA (JJJ10_24060).
* 2-Polyprenyl-6-methoxyphenol <=> 2-Polyprenyl-6-methoxy-1,4-benzoquinone. 2-Polyprenyl-6-methoxyphenol + Oxygen <=> 2-Polyprenyl-6-methoxy-1,4-benzoquinone + H2O (R08773, EC 1.14.13.-). Catalysed by 2-octaprenyl-6-methoxyphenol hydroxylase: ubiH.
* 2-Polyprenyl-6-methoxy-1,4-benzoquinone <=> 2-Polyprenyl-3-methyl-6-methoxy-1,4-benzoquinone. 2-Polyprenyl-6-methoxy-1,4-benzoquinone + S-Adenosyl-L-methionine <=> 2-Polyprenyl-3-methyl-6-methoxy-1,4-benzoquinone + S-Adenosyl-L-homocysteine (R08774). Catalysed by demethylmenaquinone methyltransferase / 2-methoxy-6-polyprenyl-1,4-benzoquinol methylase: ubiE.
* 2-Polyprenyl-3-methyl-6-methoxy-1,4-benzoquinone <=> 2-Polyprenyl-3-methyl-5-hydroxy-6-methoxy-1,4-benzoquinone. 2-Polyprenyl-3-methyl-6-methoxy-1,4-benzoquinone + Reduced acceptor + Oxygen <=> 2-Polyprenyl-3-methyl-5-hydroxy-6-methoxy-1,4-benzoquinone + Acceptor + H2O (R08775, EC 1.14.13.-). Catalysed by 3-demethoxyubiquinol 3-hydroxylase: ubiF.
* Links Ubiquinol and Ubiquinone. 2 Ubiquinol + Oxygen + 4 H+ <=> 2 Ubiquinone + 2 H2O + 4 H+ (R11325, EC 7.1.1.7). Catalysed by cytochrome bd ubiquinol oxidase subunit I: JJJ10_12475, JJJ10_14960, cydA (JJJ10_19530); cytochrome bd ubiquinol oxidase subunit II: cydB (JJJ10_12470), cydB (JJJ10_14965), cydB (JJJ10_19525).
* Links Ubiquinol and Ubiquinone. 2 Ubiquinol + Oxygen + 8 H+ <=> 2 Ubiquinone + 2 H2O + 8 H+ (R11335, EC 7.1.1.3). Catalysed by cytochrome o ubiquinol oxidase subunit II: cyoA (JJJ10_21500); cytochrome o ubiquinol oxidase subunit I: cyoB (JJJ10_21505).
* L-Homocysteine <=> L-Methionine. S-Methyl-L-methionine + L-Homocysteine <=> 2 L-Methionine (R11063, EC 2.1.1.10). Catalysed by homocysteine S-methyltransferase: mmuM (JJJ10_21970).
* meso-2,6-Diaminoheptanedioate <=> UDP-N-acetylmuramoyl-L-alanyl-gamma-D-glutamyl-meso-2,6-diaminopimelate. ATP + UDP-N-acetylmuramoyl-L-alanyl-D-glutamate + meso-2,6-Diaminoheptanedioate <=> ADP + Orthophosphate + UDP-N-acetylmuramoyl-L-alanyl-gamma-D-glutamyl-meso-2,6-diaminopimelate (R02788, EC 6.3.2.13). Catalysed by UDP-N-acetylmuramoyl-L-alanyl-D-glutamate--2,6-diaminopimelate ligase: murE (JJJ10_23350).
* UDP-N-acetylmuramoyl-L-alanyl-gamma-D-glutamyl-meso-2,6-diaminopimelate <=> UDP-N-acetylmuramoyl-L-alanyl-D-glutamyl-6-carboxy-L-lysyl-D-alanyl-D-alanine. ATP + UDP-N-acetylmuramoyl-L-alanyl-gamma-D-glutamyl-meso-2,6-diaminopimelate + D-Alanyl-D-alanine <=> ADP + Orthophosphate + UDP-N-acetylmuramoyl-L-alanyl-D-glutamyl-6-carboxy-L-lysyl-D-alanyl-D-alanine (R04617, EC 6.3.2.10). Catalysed by UDP-N-acetylmuramoyl-tripeptide--D-alanyl-D-alanine ligase: murF (JJJ10_23345).
* UDP-N-acetylmuramoyl-L-alanyl-D-glutamyl-6-carboxy-L-lysyl-D-alanyl-D-alanine <=> Undecaprenyl-diphospho-N-acetylmuramoyl-L-alanyl-D-glutamyl-meso-2,6-diaminopimeloyl-D-alanyl-D-alanine. UDP-N-acetylmuramoyl-L-alanyl-D-glutamyl-6-carboxy-L-lysyl-D-alanyl-D-alanine + di-trans,poly-cis-Undecaprenyl phosphate <=> UMP + Undecaprenyl-diphospho-N-acetylmuramoyl-L-alanyl-D-glutamyl-meso-2,6-diaminopimeloyl-D-alanyl-D-alanine (R05630, EC 2.7.8.13). Catalysed by phospho-N-acetylmuramoyl-pentapeptide-transferase: mraY (JJJ10_23340).
* Undecaprenyl-diphospho-N-acetylmuramoyl-L-alanyl-D-glutamyl-meso-2,6-diaminopimeloyl-D-alanyl-D-alanine <=> Undecaprenyl-diphospho-N-acetylmuramoyl-(N-acetylglucosamine)-L-alanyl-D-glutamyl-meso-2,6-diaminopimeloyl-D-alanyl-D-alanine. Undecaprenyl-diphospho-N-acetylmuramoyl-L-alanyl-D-glutamyl-meso-2,6-diaminopimeloyl-D-alanyl-D-alanine + UDP-N-acetyl-alpha-D-glucosamine <=> Undecaprenyl-diphospho-N-acetylmuramoyl-(N-acetylglucosamine)-L-alanyl-D-glutamyl-meso-2,6-diaminopimeloyl-D-alanyl-D-alanine + UDP (R05032, EC 2.4.1.227). Catalysed by UDP-N-acetylglucosamine--N-acetylmuramyl-(pentapeptide) pyrophosphoryl-undecaprenol N-acetylglucosamine transferase: murG (JJJ10_23325).
* UDP-glucose <=> D-Glucose 1-phosphate. UDP-glucose + H2O <=> UMP + D-Glucose 1-phosphate (R00287, EC 3.6.1.9). Catalysed by nucleoside triphosphate diphosphatase: mazG.
* Sucrose <=> D-Glucose + D-Fructose. Sucrose + H2O <=> D-Fructose + D-Glucose (R00801, EC 3.2.1.20, 3.2.1.26). Catalysed by alpha-glucosidase: JJJ10_18930, malZ (JJJ10_21740); beta-fructofuranosidase: JJJ10_05200, JJJ10_20715.
* alpha,alpha-Trehalose <=> D-Glucose. alpha,alpha-Trehalose + H2O <=> 2 D-Glucose (R00010, EC 3.2.1.28). Catalysed by alpha,alpha-trehalase: JJJ10_01330, JJJ10_11310.
* UDP-glucose <=> alpha,alpha'-Trehalose 6-phosphate. UDP-glucose + alpha-D-Glucose 6-phosphate <=> UDP + alpha,alpha'-Trehalose 6-phosphate (R02737, EC 2.4.1.15). Catalysed by trehalose 6-phosphate synthase: otsA (JJJ10_10780).
* alpha,alpha'-Trehalose 6-phosphate <=> D-Glucose. H2O + alpha,alpha'-Trehalose 6-phosphate <=> D-Glucose + D-Glucose 6-phosphate (R00837, EC 3.2.1.122, 3.2.1.93). Catalysed by trehalose-6-phosphate hydrolase: treC (JJJ10_24915); maltose-6'-phosphate glucosidase: JJJ10_00110, JJJ10_09645.
* alpha,alpha'-Trehalose 6-phosphate <=> alpha,alpha-Trehalose. alpha,alpha'-Trehalose 6-phosphate + H2O <=> alpha,alpha-Trehalose + Orthophosphate (R02778, EC 3.1.3.12). Catalysed by trehalose 6-phosphate phosphatase: otsB (JJJ10_10775).
* UDP-glucose <=> Cellulose. UDP-glucose + Cellulose <=> UDP + Cellulose (R02889, EC 2.4.1.12). Catalysed by cellulose synthase (UDP-forming): bcsA (JJJ10_01190), bcsA (JJJ10_01250).
* Cellobiose <=> D-Glucose. Cellobiose + H2O <=> 2 D-Glucose (R00306, EC 3.2.1.21). Catalysed by beta-glucosidase: bglX, JJJ10_11325, JJJ10_16155.
* Cellodextrin <=> Cellobiose. Cellodextrin + (n-2) H2O <=> (n-2) D-Glucose + Cellobiose (R02887, EC 3.2.1.21). Catalysed by beta-glucosidase: bglX, JJJ10_11325, JJJ10_16155.
* beta-D-Glucoside <=> D-Glucose. beta-D-Glucoside + H2O <=> D-Glucose + ROH (R03527, EC 3.2.1.21). Catalysed by beta-glucosidase: bglX, JJJ10_11325, JJJ10_16155.
